N-glycan degradation in Bacteroides uniformis dnLKV2
Subsystem of AGORA2 Bacteroides uniformis dnLKV2, a genome-scale metabolic model of Bacteroides uniformis dnLKV2, version 2.01. It holds 7 reactions and 69 genes.

- alpha-L-Fucoside + H2O <-> L-fucose + alcohol in the cytosol. alpha-L-fucoside fucohydrolase, encoded by C801_RS08565 or WP_016272024.1 or C801_RS08555 or WP_005836036.1.
- N-acetylneuraminate + GT1b <-> GQ1 + H2O in the cytosol. Acylneuraminyl hydrolase, encoded by C801_RS00875 or WP_016272884.1 or C801_RS01735 or C801_RS05195 or C801_RS06145 or WP_016272310.1 or C801_RS00850 or WP_016272747.1 or C801_RS02420 or C801_RS00855 or C801_RS19415 or C801_RS04095 or C801_RS07135 or WP_016273121.1 or WP_016272574.1 or C801_RS07545 or C801_RS06090 or C801_RS06095 or WP_016272714.1 or WP_016273351.1 or WP_035457739.1 or WP_051146991.1 or C801_RS00680 or C801_RS04785 or C801_RS01415 or C801_RS09030 or WP_035457714.1.
- N-acetylneuraminate + D-galactosyl-N-acylsphingosine + H+ <-> N-Acetylneuraminyl-Galactosylceramide + H2O in the cytosol. Acylneuraminyl hydrolase, encoded by WP_016272310.1 or C801_RS00850 or C801_RS00875 or C801_RS05195 or C801_RS06145 or C801_RS01735 or WP_016272884.1 or C801_RS04095 or C801_RS19415 or C801_RS07135 or WP_016272747.1 or C801_RS02420 or C801_RS00855 or WP_016273351.1 or WP_016272714.1 or C801_RS09030 or C801_RS01415 or C801_RS04785 or WP_035457739.1 or WP_051146991.1 or C801_RS00680 or C801_RS07545 or WP_016272574.1 or C801_RS06090 or C801_RS06095 or WP_016273121.1 or WP_035457714.1.
- beta-D-Mannoside + H2O <-> D-Mannose + ROH in the cytosol. beta-D-mannoside mannohydrolase, encoded by C801_RS08185 or C801_RS06120 or WP_035458102.1.
- D-Glucoside + H2O <-> D-glucose + ROH in the cytosol. D-Glucoside glucohydrolase (EC 3.2.1.20, 3.2.1.22), encoded by WP_035458102.1 or C801_RS06120 or C801_RS08185.
- ganglioside GM1 + H2O <-> N-Acetyl-D-galactosaminyl-1,4-beta-N-acetylneuraminyl-2,3-alpha-D- galactosyl-1,4-beta-D-glucosylceramide + D-Galactose in the cytosol. D-Galactosyl-N-acetyl-D-galactosaminyl-(N-acetylneuraminyl)-D- galactosyl-D-glucosylceramide galactohydrolase, encoded by QWU49_RS10190 [WP_005826340.1] or C801_RS08510 or WP_016272471.1 or WP_016273050.1 or WP_016272433.1 or C801_RS08550 or C801_RS01355 or C801_RS09025 or C801_RS02425 or WP_016273974.1 or C801_RS16960 or C801_RS12900 or C801_RS09015 or C801_RS07395 or C801_RS15530 or C801_RS03595 or C801_RS09020 or C801_RS03990 or C801_RS01395 or WP_016272435.1 or C801_RS04025 or C801_RS01385 or WP_051147022.1 or WP_035457718.1 or C801_RS01630 or C801_RS03980 or C801_RS03985 or C801_RS03610 or C801_RS09805 or C801_RS19420 or C801_RS00685 or WP_016273041.1 or C801_RS06385.
- D-Galactosyl-1,4-beta-D-glucosyl-R + UDP-D-galactose(2-) <-> D-Galactosyl-1,3-beta-D-galactosyl-1,4-beta-D-glucosyl-R + H+ + UDP in the cytosol. UDP-alpha-D-galactose:D-galactosyl-(1->4)-beta-D-glucosyl-R 3-beta-galactosyltransferase, encoded by C801_RS16635 or WP_016274136.1.

Genes: C801_RS08565, WP_016272024.1, C801_RS08555, WP_005836036.1, C801_RS00875, WP_016272884.1, C801_RS01735, C801_RS05195, C801_RS06145, WP_016272310.1, C801_RS00850, WP_016272747.1, C801_RS02420, C801_RS00855, C801_RS19415, C801_RS04095, C801_RS07135, WP_016273121.1, WP_016272574.1, C801_RS07545, C801_RS06090, C801_RS06095, WP_016272714.1, WP_016273351.1, WP_035457739.1, WP_051146991.1, C801_RS00680, C801_RS04785, C801_RS01415, C801_RS09030, WP_035457714.1, C801_RS08185, C801_RS06120, WP_035458102.1, QWU49_RS10190, C801_RS08510, WP_016272471.1, WP_016273050.1, WP_016272433.1, C801_RS08550, C801_RS01355, C801_RS09025, C801_RS02425, WP_016273974.1, C801_RS16960, C801_RS12900, C801_RS09015, C801_RS07395, C801_RS15530, C801_RS03595, C801_RS09020, C801_RS03990, C801_RS01395, WP_016272435.1, C801_RS04025, C801_RS01385, WP_051147022.1, WP_035457718.1, C801_RS01630, C801_RS03980, C801_RS03985, C801_RS03610, C801_RS09805, C801_RS19420, C801_RS00685, WP_016273041.1, C801_RS06385, C801_RS16635, WP_016274136.1